KBase model GCF_000092905.1: beta-Alanine metabolism
Organism: Kyrpidia tusciae DSM 2912
5 reactions and 22 genes.
The model file names no subsystems; reactions are grouped by the subsystem or pathway that their identifiers have in BiGG, VMH, KEGG or MetaCyc, so a group may be only a fragment of its pathway.

1. 3-Oxopropanoate:NAD+ oxidoreductase (decarboxylating, CoA-acetylating) (rxn00501_c0), EC 1.2.1.18, 1.2.1.27
   NAD + CoA + 3-Oxopropanoate ⇌ NADH + CO2 + Acetyl-CoA  (cytosol)
   Genes: BTUS_RS15380
   KEGG R00705

2. 3-Hydroxypropionyl-CoA hydro-lyase (rxn02181_c0), EC 4.2.1.116, 4.2.1.17
   3-Hydroxypropanoyl-CoA ⇌ H2O + Acrylyl-CoA  (cytosol)
   Genes: BTUS_RS06165 and BTUS_RS11745 and BTUS_RS11825 and BTUS_RS06300 and BTUS_RS02935 and BTUS_RS10735 and BTUS_RS08615 and BTUS_RS11740 and BTUS_RS02770 and BTUS_RS14055 and BTUS_RS06420
   KEGG R03045

3. L-aspartate 1-carboxy-lyase (beta-alanine-forming) (rxn00346_c0), EC 4.1.1.11, 4.1.1.15
   L-Aspartate + H+ → CO2 + beta-Alanine  (cytosol)
   Genes: BTUS_RS08400
   KEGG R00489

4. 3-aminopropanal:NAD+ oxidoreductase (rxn00653_c0), EC 1.2.1.-, 1.2.1.19, 1.2.1.3
   NADH + 2 H+ + beta-Alanine ⇌ H2O + NAD + 3-Aminopropanal  (cytosol)
   Genes: BTUS_RS06425 and BTUS_RS08595 and BTUS_RS15230 and BTUS_RS07745 and BTUS_RS11755 and BTUS_RS05345 and BTUS_RS15765 and BTUS_RS04265
   KEGG R00904

5. (R)-Pantoate:beta-alanine ligase (AMP-forming) (rxn01791_c0), EC 6.3.2.1
   ATP + beta-Alanine + Pantoate → PPi + AMP + 2 H+ + PAN  (cytosol)
   Genes: BTUS_RS08405
   KEGG R02473

Genes: BTUS_RS15380, BTUS_RS06165, BTUS_RS11745, BTUS_RS11825, BTUS_RS06300, BTUS_RS02935, BTUS_RS10735, BTUS_RS08615, BTUS_RS11740, BTUS_RS02770, BTUS_RS14055, BTUS_RS06420, BTUS_RS08400, BTUS_RS06425, BTUS_RS08595, BTUS_RS15230, BTUS_RS07745, BTUS_RS11755, BTUS_RS05345, BTUS_RS15765, BTUS_RS04265, BTUS_RS08405